# Riboflavin metabolism - Corynebacterium pseudotuberculosis 31
KEGG pathway cop00740
Organism: Corynebacterium pseudotuberculosis 31 (Prokaryotes > Bacteria > Actinomycetota > Corynebacterium)
Derived from the reference map by orthology, which does not show that the pathway is active here.
Class: Metabolism > Metabolism of cofactors and vitamins

[Riboflavin biosynthesis, plants and bacteria, GTP => riboflavin/FMN/FAD (module M00125, partly present)]
Step 1: GTP => 2,5-Diamino-6-(5-phospho-D-ribosylamino)pyrimidin-4(3H)-one. GTP + 4 H2O <=> Formate + 2,5-Diamino-6-(5-phospho-D-ribosylamino)pyrimidin-4(3H)-one + 2 Orthophosphate (R00425, EC 3.5.4.25). Catalysed by 3,4-dihydroxy 2-butanone 4-phosphate synthase / GTP cyclohydrolase II: CP31_06000.
Step 2: 2,5-Diamino-6-(5-phospho-D-ribosylamino)pyrimidin-4(3H)-one => 5-Amino-6-(5'-phosphoribosylamino)uracil. 2,5-Diamino-6-(5-phospho-D-ribosylamino)pyrimidin-4(3H)-one + H2O <=> 5-Amino-6-(5'-phosphoribosylamino)uracil + Ammonia (R03459, EC 3.5.4.26). Catalysed by diaminohydroxyphosphoribosylaminopyrimidine deaminase / 5-amino-6-(5-phosphoribosylamino)uracil reductase: ribD (CP31_06010).
Step 3: 5-Amino-6-(5'-phosphoribosylamino)uracil => 5-Amino-6-(5'-phospho-D-ribitylamino)uracil. 5-Amino-6-(5'-phospho-D-ribitylamino)uracil + NADP+ <=> 5-Amino-6-(5'-phosphoribosylamino)uracil + NADPH + H+ (R03458, EC 1.1.1.193). Catalysed by diaminohydroxyphosphoribosylaminopyrimidine deaminase / 5-amino-6-(5-phosphoribosylamino)uracil reductase: ribD.
Step 4: 5-Amino-6-(5'-phospho-D-ribitylamino)uracil => 5-Amino-6-(1-D-ribitylamino)uracil. Reaction R07280. No gene is listed for this step.
Step 5: New starting compound: D-Ribulose 5-phosphate => L-3,4-Dihydroxybutan-2-one 4-phosphate. D-Ribulose 5-phosphate <=> L-3,4-Dihydroxybutan-2-one 4-phosphate + Formate (R07281, EC 4.1.99.12). Catalysed by 3,4-dihydroxy 2-butanone 4-phosphate synthase / GTP cyclohydrolase II: CP31_06000.
Step 6: 5-Amino-6-(1-D-ribitylamino)uracil + L-3,4-Dihydroxybutan-2-one 4-phosphate => 6,7-Dimethyl-8-(D-ribityl)lumazine. 5-Amino-6-(1-D-ribitylamino)uracil + L-3,4-Dihydroxybutan-2-one 4-phosphate <=> 6,7-Dimethyl-8-(D-ribityl)lumazine + 2 H2O + Orthophosphate (R04457, EC 2.5.1.78). Catalysed by 6,7-dimethyl-8-ribityllumazine synthase: CP31_05995.
Step 7: 6,7-Dimethyl-8-(D-ribityl)lumazine => Riboflavin. 2 6,7-Dimethyl-8-(D-ribityl)lumazine <=> Riboflavin + 5-Amino-6-(1-D-ribitylamino)uracil (R00066, EC 2.5.1.9). Catalysed by riboflavin synthase: CP31_06005.
Step 8: Riboflavin => FMN. ATP + Riboflavin <=> ADP + FMN (R00549, EC 2.7.1.26). Catalysed by riboflavin kinase / FMN adenylyltransferase: CP31_06810.
Step 9: FMN => FAD. ATP + FMN <=> Diphosphate + FAD (R00161, EC 2.7.7.2). Catalysed by riboflavin kinase / FMN adenylyltransferase: CP31_06810.

[Further reactions]
- FMN => Reduced FMN. Reduced FMN + NADP+ <=> FMN + NADPH + H+ (R05706, EC 1.5.1.38). Catalysed by FMN reductase: CP31_06215, CP31_06645.
